Pentose and glucuronate interconversions in Bacillus cereus BDRD ST196
Subsystem of AGORA2 Bacillus cereus BDRD ST196, a genome-scale metabolic model of Bacillus cereus BDRD ST196, version 2.01. It holds 15 reactions and 36 genes.

1. L-arabinitol:NADP oxidoreductase, EC 1.1.1.21
   L-arabinitol + NADP+ ⇌ L-arabinose + H+ + NADPH  (cytosol)
   Genes: BCERE0014_RS23390 or BCERE0014_RS18540 or BCERE0014_RS00985

2. L-arabinose isomerase, EC 5.3.1.4
   L-arabinose ⇌ L-Ribulose  (cytosol)
   Genes: BCERE0014_RS27740 or BCERE0014_RS27350 or BCERE0014_RS13625 or WP_002035412.1

3. 2-dehydro-3-deoxygluconokinase, EC 2.7.1.178, 2.7.1.45
   2-Dehydro-3-deoxy-D-gluconate + ATP → 2-Dehydro-3-deoxy-D-gluconate 6-phosphate + ADP + H+  (cytosol)
   Genes: BCERE0014_RS03385

4. D ribose aldose ketose isomerase
   D-ribose ⇌ D-ribulose  (cytosol)
   Genes: BCERE0014_RS05660

5. GDP-L-galactose phosphorylase
   phosphate + GDP-L-galactose ⇌ D-galactopyranose 1-phosphate + GDP + H+  (cytosol)
   Genes: WP_033708937.1

6. L-Galactono-1,4-lactone:oxygen 3-oxidoreductase
   L-Galactono-1,4-lactone + O2 ⇌ L-ascorbate + Hydrogen peroxide + H+  (cytosol)
   Genes: WP_002166194.1 or WP_002031950.1

7. D-Galactono-1,4-lactone hydroxyacylhydrolase
   gamma-D-Galactonolactone + H2O ⇌ D-Galactonate + H+  (cytosol)
   Genes: WP_002029319.1

8. ATP:D-galacturonate 1-phosphotransferase
   ATP + D-Galacturonate ⇌ ADP + D-Galacturonate 1-phosphate  (cytosol)
   Genes: WP_002032889.1 or BCERE0014_RS14955 or BCERE0014_RS13755 or WP_002015274.1 or WP_002013947.1 or WP_033709240.1 or BCERE0014_RS25590 or BCERE0014_RS14060

9. glucuronate isomerase (D-glucuronate), EC 5.3.1.12
   D-glucuronate ⇌ D-Fructuronate  (cytosol)
   Genes: WP_002086736.1

10. glucuronate isomerase (D-galacturonate), EC 5.3.1.12
   D-Galacturonate ⇌ D-Tagaturonate  (cytosol)
   Genes: WP_002086736.1

11. ATP:D-ribulose-5-phosphate 1-phosphotransferase, EC 2.7.1.19
   ATP + D-ribulose 5-phosphate(2-) ⇌ ADP + H+ + D-Ribulose 1,5-bisphosphate  (cytosol)
   Genes: WP_002035047.1

12. L-ribulose-5-phosphate 3-epimerase, EC 5.1.3.22, 5.-.-.-
   L-Ribulose 5-phosphate ⇌ L-Xylulose 5-phosphate  (cytosol)
   Genes: 526976.3.517_38.peg

13. UDP galactose:undecaprenyl-phosphate galactose phosphotransferase
   Undecaprenyl phosphate + UDP-D-galactose(2-) ⇌ alpha-D-Galactosyl-diphosphoundecaprenol + UMP  (cytosol)
   Genes: BCERE0014_RS27410 or BCERE0014_RS24260 or BCERE0014_RS07185

14. UDPglucoseNAD+ oxidoreductase, EC 1.1.1.22
   H2O + 2 NAD+ + UDPglucose ⇌ 3 H+ + 2 NADH + UDP-D-glucuronate  (cytosol)
   Genes: BCERE0014_RS24255 or WP_033709574.1 or WP_002034836.1 or WP_002035414.1 or BCERE0014_RS23850 or BCERE0014_RS27360 or BCERE0014_RS02165

15. xylose isomerase, EC 5.3.1.5
   aldehydo-D-xylose ⇌ D-xylulose  (cytosol)
   Genes: WP_002034533.1 or BCERE0014_RS22605